NAD Phosphorylation and Dephosphorylation (SMP0357277)

Organism: Lautropia mirabilis ATCC 51599
Category: Metabolite Pathway / Metabolic
Propagated by homology from SMP0002093

Summary:
NAD kinase is required for converting NAD to NADP in various organisms such as groups of archaea, eubacteria and eukaryotes. For example, NAD kinase has shown its important role for the growth in Salmonella enterica and the importance in E.coli. NADP can be converted back to NAD via facilitation of alkaline phosphatase with water (hydroxylation).